De Novo Triacylglycerol Biosynthesis TG(10:0/a-13:0/a-13:0) (SMP0031934, PW032833)

Organism: Homo sapiens
Category: Metabolite Pathway / Metabolic

Description:
A triglyceride (TG, triacylglycerol, TAG, or triacylglyceride) is an ester derived from glycerol and three fatty acids. Triglycerides are the main constituents of body fat in humans and other animals, as well as vegetable fat. They are also present in the blood to enable the bidirectional transference of adipose fat and blood glucose from the liver, and are a major component of human skin oils. (Wikipedia) De novo biosynthesis of triglycerides is also known as the phosphatidic acid pathway, and it is mainly associated with the liver and adipose tissue. All membrane-localized enzymes are coloured dark green in the image. First, dihydroxyacetone phosphate (or glycerone phosphate) from glycolysis is used by the cytosolic enzyme glycerol-3-phosphate dehydrogenase [NAD(+)] to synthesize sn-glycerol 3-phosphate. Second, the mitochondrial outer membrane enzyme glycerol-3-phosphate acyltransferase esterifies an acyl-group to the sn-1 position of sn-glycerol 3-phosphate to form 1-acyl-sn-glycerol 3-phosphate (lysophosphatidic acid or LPA). The next three steps are localized to the endoplasmic reticulum membrane. The enzyme 1-acyl-sn-glycerol-3-phosphate acyltransferase converts LPA into phosphatidic acid (1,2-diacyl-sn-glycerol 3-phosphate) by esterifying an acyl-group to the sn-2 position of the glycerol backbone. Next, magnesium-dependent phosphatidate phosphatase catalyzes the conversion of phosphatidic acid into diacylglycerol. Last, the enzyme diacylglycerol O-acyltransferase synthesizes triacylglycerol from diacylglycerol and a fatty acyl-CoA.

Proteins:
Glycerol-3-phosphate acyltransferase 1, mitochondrial (GPAM, Q9HCL2); Glycerol-3-phosphate dehydrogenase [NAD(+)], cytoplasmic (GPD1, P21695); 1-acyl-sn-glycerol-3-phosphate acyltransferase alpha (AGPAT1, Q99943); Diacylglycerol O-acyltransferase 1 (DGAT1, O75907); Phosphatidate phosphatase LPIN1 (LPIN1, Q14693)

Metabolites:
Anteisotridecanoyl-CoA; Coenzyme A; DG(10:0/a-13:0/0:0); Decanoyl-CoA; Dihydroxyacetone phosphate; Glycerol 3-phosphate; Hydrogen Ion; LPA(10:0/0:0); NAD; NADH; PA(10:0/a-13:0); Phosphate; TG(10:0/a-13:0/a-13:0); Water

Steps:
1. NADH + Dihydroxyacetone phosphate + Hydrogen Ion => NAD + Glycerol 3-phosphate; catalyst: Glycerol-3-phosphate dehydrogenase [NAD(+)], cytoplasmic (GPD1)
2. Decanoyl-CoA + Glycerol 3-phosphate => Coenzyme A + LPA(10:0/0:0); catalyst: Glycerol-3-phosphate acyltransferase 1, mitochondrial (GPAM)
3. Anteisotridecanoyl-CoA + LPA(10:0/0:0) => Coenzyme A + PA(10:0/a-13:0); catalyst: 1-acyl-sn-glycerol-3-phosphate acyltransferase alpha (AGPAT1)
4. PA(10:0/a-13:0) + Water => DG(10:0/a-13:0/0:0) + Phosphate; catalyst: Phosphatidate phosphatase LPIN1 (LPIN1)
5. Anteisotridecanoyl-CoA + DG(10:0/a-13:0/0:0) => Coenzyme A + TG(10:0/a-13:0/a-13:0); catalyst: Diacylglycerol O-acyltransferase 1 (DGAT1)

Linked pathways:
Glycolysis via Dihydroxyacetone phosphate

References:
PMID 18238778, PMID 21873652, PMID 16214399, PMID 8944226, PMID 24549054, PMID 7772607, PMID 14702039, PMID 17974005